ZS_bin_17_pep (JianfengLiu1/Biohydrogen_GEMs_iMeta): Fatty acid activation
Organism: an organism or community that the file does not name
6 reactions and 1 gene.
The model file names no subsystems; reactions are grouped by the subsystem or pathway that their identifiers have in BiGG, VMH, KEGG or MetaCyc, so a group may be only a fragment of its pathway.

1. Fatty acid  CoA ligase  hexadecanoate, EC 6.2.1.3
   ATP + CoA + Hexadecanoate (n-C16:0) => AMP + Palmitoyl-CoA (n-C16:0CoA) + Diphosphate  (cytosol)
   Genes: ZS_bin_17_GM001199

2. Fatty acid  CoA ligase  hexadecenoate
   ATP + CoA + Hexadecenoate (n-C16:1) => AMP + Hexadecenoyl-CoA (n-C16:1CoA) + Diphosphate  (cytosol)
   Genes: ZS_bin_17_GM001199

3. Fatty acid  CoA ligase  octadecanoate, EC 6.2.1.3
   ATP + CoA + Octadecanoate (n-C18:0) => AMP + Diphosphate + Stearoyl-CoA (n-C18:0CoA)  (cytosol)
   Genes: ZS_bin_17_GM001199

4. Fatty acid  CoA ligase  octadecenoate
   ATP + CoA + Octadecenoate (n-C18:1) => AMP + Octadecenoyl-CoA (n-C18:1CoA) + Diphosphate  (cytosol)
   Genes: ZS_bin_17_GM001199

5. Fatty-acid--CoA ligase
   ATP + CoA + Vaccenic acid => AMP + Diphosphate + Vaccenyl coenzyme A  (cytosol)
   Genes: ZS_bin_17_GM001199

6. Linoleic acid:CoA ligase (AMP-forming), EC 6.2.1.3
   ATP + CoA + Linoleic acid (all cis C18:2) n-6 => AMP + Linoleic coenzyme A + Diphosphate  (cytosol)
   Genes: ZS_bin_17_GM001199